2702.331 (emmamglass/bacterialvaginosis_interactions): Glycolysis / Gluconeogenesis
Organism: Gardnerella vaginalis
18 reactions and 30 genes.
The model file names no subsystems; reactions are grouped by the subsystem or pathway that their identifiers have in BiGG, VMH, KEGG or MetaCyc, so a group may be only a fragment of its pathway.
Gene identifiers with a prefix, such as gvg:HMPREF0421_20056, appear to be sequence matches in KEGG and can belong to other species.

- 1,6-di-O-phosphonato-beta-D-fructofuranose <-> Glycerone-phosphate + Glyceraldehyde3-phosphate in the cytosol. 1,6-Diphosphofructose aldolase (EC 4.1.2.13), encoded by gvg:HMPREF0421_20056.
- Glyceraldehyde3-phosphate <-> Glycerone-phosphate in the cytosol. Triosephosphate Isomerase (EC 5.3.1.1), encoded by tgy:X802_05030 or gvg:HMPREF0421_20768.
- NAD + Phosphate + Glyceraldehyde3-phosphate <-> NADH + H+ + 1,3-Bisphospho-D-glycerate in the cytosol. 3-phosphoglyceraldehyde dehydrogenase (EC 1.2.1.12, 1.2.1.59), encoded by gvg:HMPREF0421_21168.
- 3-Phosphoglycerate + ATP <-> 1,3-Bisphospho-D-glycerate + ADP in the cytosol. 3-PGK (EC 2.7.2.3), encoded by dsd:GD606_04755 or gvg:HMPREF0421_20767.
- Glucose-1-phosphate <-> D-glucose-6-phosphate in the cytosol. Phosphoglucomutase (EC 5.4.2.2, 5.4.2.5), encoded by gvh:HMPREF9231_1168 or stur:STURON_00823.
- D-glucose-6-phosphate <-> beta-D-Glucose 6-phosphate in the cytosol. Glucose-6-Phosphate Isomerase (EC 5.1.3.15, 5.3.1.9), encoded by gvh:HMPREF9231_0314 or vei:Veis_4222.
- beta-D-Glucose 6-phosphate <-> D-fructose-6-phosphate in the cytosol. Glucose-6-Phosphate Isomerase (EC 5.3.1.9), encoded by gvh:HMPREF9231_0314 or vei:Veis_4222.
- ATP + beta-D-Glucose <-> ADP + H+ + beta-D-Glucose 6-phosphate in the cytosol. Glucokinase (EC 2.7.1.1, 2.7.1.2), encoded by art:Arth_0580 or pmo:Pmob_0855 or gvg:HMPREF0421_20897 or cth:Cthe_0390 or tto:Thethe_01622 or gvh:HMPREF9231_0053.
- 3-Phosphoglycerate <-> 2-Phospho-D-glycerate in the cytosol. 2-Phospho-D-glycerate 2,3-phosphomutase (EC 5.4.2.1, 5.4.2.11, 5.4.2.12), encoded by bcho:BcFMB_06125 or mib:UY43_C0001G0586 or bths:CNY62_11350 or gvg:HMPREF0421_20538 or ccz:CCALI_02366.
- 2-Phospho-D-glycerate <-> H2O + Phosphoenolpyruvate in the cytosol. 14-3-2-protein (EC 4.2.1.11), encoded by gvg:HMPREF0421_20718.
- ADP + Phosphoenolpyruvate + H+ <-> ATP + Pyruvate in the cytosol. ATP:pyruvate 2-O-phosphotransferase (EC 2.7.1.40), encoded by gvg:HMPREF0421_20976.
- Pyruvate + TPP + H+ -> CO2 + 2-Hydroxyethyl-ThPP in the cytosol. pyruvate dehydrogenase E1 component alpha subunit (EC 1.2.4.1, 2.2.1.6, 4.1.1.1), encoded by gvg:HMPREF0421_20896.
- L-Lactate + NAD <-> NADH + Pyruvate + H+ in the cytosol. (S)-Lactate:NAD+ oxidoreductase (EC 1.1.1.27), encoded by gvg:HMPREF0421_20719 or gvg:HMPREF0421_20527.
- Ethanol + NAD <-> NADH + H+ + Acetaldehyde in the cytosol. ALCOHOL-DEHYDROG-RXN (EC 1.1.1.1, 1.1.1.71), encoded by gvh:HMPREF9231_0240 or gvg:HMPREF0421_20841.
- D-Glucose <-> beta-D-Glucose in the cytosol. Aldose 1-epimerase (EC 5.1.3.3), encoded by gvg:HMPREF0421_21170.
- H2O + Glucose-1-phosphate -> Phosphate + ALPHA-D-GLUCOSE in the cytosol. Alpha-D-Glucose-1-Phosphate Phosphohydrolase (EC 3.1.3.10), encoded by gvh:HMPREF9231_1023.
- ATP + ALPHA-D-GLUCOSE <-> ADP + H+ + 6-O-phosphonato-alpha-D-glucopyranose in the cytosol. ATP:alpha-D-glucose 6-phosphotransferase (EC 2.7.1.1, 2.7.1.2), encoded by art:Arth_0580 or pmo:Pmob_0855 or gvg:HMPREF0421_20897 or cth:Cthe_0390 or tto:Thethe_01622 or gvh:HMPREF9231_0053.
- 6-O-phosphonato-alpha-D-glucopyranose <-> 6-O-phosphonato-beta-D-fructofuranose in the cytosol. RXN-6182 (EC 5.3.1.9), encoded by gvh:HMPREF9231_0314 or vei:Veis_4222.